iPfu, Genome-scale metabolic model of Pyrococcus furiosus Strain DSM 3638 (zhanglab/GEM-iPfu): "Cysteine and methionine metabolism"
Organism: an organism or community that the file does not name
15 reactions and 16 genes.

1. Cystathionine gamma-lyase (gamma-cystathionase) (CGS), EC 2.5.1.48
   L-Cysteine (Cys-L) + O-Phospho-L-homoserine ⇌ Phosphate + L-Cystathionine  (cytosol)
   Genes: PF1266
   Evidence: PMID 16046084
   Note: "Introduced to complete biosynthesis of Methionine from Cysteine. The two reactions previously associated with PF1266 were likely misannotated (R01287 and R00654) and have been replaced with CGS and CBL (R01286) based on literature (pmid:16046084)"

2. L-cystathionine L-homocysteine-lyase (deaminating; pyruvate-forming) (R01286), EC 4.4.1.13
   H2O + L-Cystathionine ⇌ Ammonia + Pyruvate (Pyr) + L-Homocysteine  (cytosol)
   Evidence: PMID 16046084
   Note: "Introduced to complete biosynthesis of Methionine from Cysteine. The two reactions previously associated with PF1266 were likely misannotated (R01287 and R00654) and have been replaced with CGS and CBL (R01286) based on literature (pmid:16046084)"

3. S-Adenosyl-L-homocysteine hydrolase (R00192), EC 3.3.1.1
   H2O + S-Adenosyl-L-homocysteine ⇌ L-Homocysteine + Adenosine  (cytosol)
   Genes: PF0343

4. L-Cysteine:NADP+ oxidoreductase (Pdo and TrxR) (CysPdo), EC 1.8.1.6
   NADP + 2 L-Cysteine (Cys-L) → NADPH + Proton (H+) + L-Cystine  (cytosol)
   Genes: PF1422 and PF0094
   Evidence: PMID 26727899

5. L-Cysteine:NAD+ oxidoreductase (TrxR and Pdo) (R00892), EC 1.8.1.6
   NAD + 2 L-Cysteine (Cys-L) → NADH + Proton (H+) + L-Cystine  (cytosol)
   Genes: PF1422 and PF0094
   Evidence: PMID 26727899

6. Protein-dithiol:NAD+ oxidoreductase (Pdo) (R03913), EC 1.8.1.8
   NAD + Protein dithiol (Pdo-ox) → NADH + Proton (H+) + Protein disulfide (Pdo-red)  (cytosol)
   Genes: PF0094
   Evidence: PMID 26727899
   Note: "see R03914 (NADPH)"

7. Protein-dithiol:NADP+ oxidoreductase (Pdo) (R03914), EC 1.8.1.8
   NADP + Protein dithiol (Pdo-ox) → NADPH + Proton (H+) + Protein disulfide (Pdo-red)  (cytosol)
   Genes: PF0094
   Evidence: PMID 26727899

8. S-methyl-5-thioadenosine amidohydrolase (R09660), EC 3.5.4.31
   H2O + 5-Methylthioadenosine ⇌ Ammonia + 5'-S-Methyl-5'-thioinosine  (cytosol)
   Genes: PF1538

9. GDP-dependent 3-Methylthiopropionate:CoA synthetase (ACS2-G, ACS3-G, ACS4-G, ACS5-G) (R10820-G), EC 6.2.1.13
   Phosphate + GDP + 3-(Methylthio)propanoyl-CoA → Coenzyme A (CoA) + GTP + 3-(Methylthio)propanoate  (cytosol)
   Genes: PF1787 and (PF1838 or PF1085 or PF0233 or PF0532)
   Evidence: PMID 24669200

10. ADP-dependent 3-Methylthiopropionate:CoA synthetase (ACS2-A, ACS3-A, ACS4-A, ACS5-A) (R10820_zws), EC 6.2.1.13
   ADP + Phosphate + 3-(Methylthio)propanoyl-CoA → ATP + Coenzyme A (CoA) + 3-(Methylthio)propanoate  (cytosol)
   Genes: PF1837 and (PF1838 or PF1085 or PF0233 or PF0532)
   Evidence: PMID 24669200
   Note: "changed compounds in reaction R10820 from AMP+PPi to ADP + Pi based on literature."

11. 2-aminobutanoate:2-oxoglutarate aminotransferase (BcAT) (R10991), EC 2.6.1.-
   2-Oxoglutarate (Akg) + (S)-2-Aminobutanoate ⇌ L-Glutamic acid (Glu-L) + 2-Oxobutanoate  (cytosol)
   Genes: PF0121
   Evidence: PMID 24687296

12. GDP-dependent Thioglycolate:CoA synthetase (ACS1-G, ACS5-G) (acs9G), EC 6.2.1.13
   Phosphate + GDP + Thioglycolyl-CoA → Coenzyme A (CoA) + GTP + Thioglycolate  (cytosol)
   Genes: PF1787 and (PF1838 or PF1540)
   Evidence: PMID 24669200

13. Methionine aminopeptidase (metdpd), EC 3.4.19.5
   H2O + methionine dipeptide ⇌ L-Methionine (Met-L) + Proteinogenic amino acid  (cytosol)
   Genes: PF0541

14. ATP:L-methionine S-adenosyltransferase (R00177), EC 2.5.1.6
   H2O + ATP + L-Methionine (Met-L) → Phosphate + Diphosphate + S-Adenosyl-L-methionine (SAM)  (cytosol)
   Genes: PF1866

15. S-adenosyl-L-methionine:DNA (cytosine-5-)-methyltransferase (R04858), EC 2.1.1.37
   S-Adenosyl-L-methionine (SAM) + DNA cytosine ⇌ S-Adenosyl-L-homocysteine + DNA 5-methylcytosine  (cytosol)
   Genes: PF0049